# Protein export - Bacillus pumilus SH-B9
KEGG pathway bpus03060
Organism: Bacillus pumilus SH-B9 (Prokaryotes > Bacteria > Bacilli > Bacillus)
The steps and any description are KEGG's general ones. This genome's genes are matched to them by orthology.
Class: Genetic Information Processing > Folding, sorting and degradation

## Genes
* UP12_00825: preprotein translocase subunit SecY [K03076]
* UP12_00645: preprotein translocase subunit SecE [K03073]
* UP12_15815: preprotein translocase subunit SecG [K03075]
* UP12_12105: preprotein translocase subunit SecD [K12257]
* UP12_12130: preprotein translocase subunit YajC [K03210]
* UP12_19175: OxaA-like protein precursor [K03217]
* UP12_10815: OxaA-like protein precursor [K03217]
* UP12_16500: preprotein translocase subunit SecA [K03070; EC 7.4.2.8]
* UP12_07780: signal recognition particle [K03106; EC 3.6.5.4]
* UP12_07770: cell division protein FtsY [K03110]
* UP12_03160: preprotein translocase subunit TatA [K03116]
* UP12_03165: preprotein translocase subunit TatC [K03118]
* UP12_04595: signal peptidase [K03100; EC 3.4.21.89]
* UP12_05285: signal peptidase [K03100; EC 3.4.21.89]
* UP12_06980: signal peptidase [K03100; EC 3.4.21.89]
* UP12_07520: peptidase A8 [K03101; EC 3.4.23.36]
* UP12_11140: signal peptidase [K13280; EC 3.4.21.89]
